iJL197 (jclachance/iJL208): Alternate Carbon Metabolism
Organism: an organism or community that the file does not name
12 reactions and 14 genes.

1. Beta-fructofuranosidase (BFFS), EC 3.2.1.26
   H2O + Sucrose 6-phosphate => D-Fructose + D-Glucose 6-phosphate  (cytosol)
   Genes: Mfl515 or Mfl526

2. hexokinase (D-fructose:ATP) (HEX7), EC 2.7.1.1, 2.7.1.4
   ATP + D-Fructose => ADP + D-Fructose 6-phosphate + H+  (cytosol)
   Genes: Mfl514

3. CHTDNAe
   Chitin monomer C8H13NO5 + 3 H2O <=> 3 Acetate + Chitosan C6H11NO4 + 3 H+  (extracellular space)
   Genes: Mfl558

4. CHTONASEe
   Chitosan C6H11NO4 + 2 H2O <=> 3 D-Glucosamine  (extracellular space)
   Genes: Mfl347 or Mfl446

5. Putative dihydropteridine reductase, bounds at 0 (DHPTDNR), EC 1.5.1.34
   6,7-Dihydropteridine + 3 H+ + Nicotinamide adenine dinucleotide phosphate - reduced => Nicotinamide adenine dinucleotide phosphate + 5,6,7,8-tetrahydropteridine  (cytosol)
   Genes: Mfl289 Closed in the default model.

6. NAD-dependent glycerol-3-phosphate dehydrogenase (G3PD1), EC 1.1.1.8, 1.1.1.94
   Glycerol 3-phosphate + Nicotinamide adenine dinucleotide <=> Dihydroxyacetone phosphate + H+ + Nicotinamide adenine dinucleotide - reduced  (cytosol)
   Genes: Mfl200

7. Glucosamine-6-phosphate deaminase (G6PDA), EC 3.5.99.6
   D-Glucosamine 6-phosphate + H2O => D-Fructose 6-phosphate + Ammonium  (cytosol)
   Genes: Mfl031

8. Phosphopentomutase 2 (deoxyribose) (PPM2), EC 5.4.2.7
   2-Deoxy-D-ribose 1-phosphate <=> 2-Deoxy-D-ribose 5-phosphate  (cytosol)
   Genes: Mfl120

9. deoxyribose-phosphate aldolase (DRPA), EC 4.1.2.4
   2-Deoxy-D-ribose 5-phosphate => Acetaldehyde + Glyceraldehyde 3-phosphate  (cytosol)
   Genes: Mfl121 or Mfl639

10. ribokinase (RBK), EC 2.7.1.15
   ATP + D-Ribose => ADP + H+ + alpha-D-Ribose 5-phosphate  (cytosol)
   Genes: Mfl642

11. Phosphopentomutase (PPM), EC 5.4.2, 5.4.2.2, 5.4.2.7
   alpha-D-Ribose 5-phosphate <=> alpha-D-Ribose 1-phosphate  (cytosol)
   Genes: Mfl120

12. trehalose-6-phosphate hydrolase (TRE6PH), EC 3.2.1.122, 3.2.1.93
   H2O + alpha,alpha'-Trehalose 6-phosphate => D-Glucose 6-phosphate + D-Glucose  (cytosol)
   Genes: Mfl499